EMBL GEMs Methyloversatilis universalis FAM5: Transport, Outer Membrane Porin
Organism: Methyloversatilis universalis FAM5
69 reactions and 3 genes.
The model file names no subsystems; reactions are grouped by the subsystem or pathway that their identifiers have in BiGG, VMH, KEGG or MetaCyc, so a group may be only a fragment of its pathway.

1. D Glycerate 2 phosphate transport via diffusion extracellular to periplasm
   D-Glycerate 2-phosphate [extracellular space] <=> D-Glycerate 2-phosphate [periplasm]
   Genes: WP_008063846.1

2. 3 hydroxyphenylacetic acid transport via diffusion extracellular to periplasm
   3 Hydroxyphenylacetic acid [extracellular space] <=> 3 Hydroxyphenylacetic acid [periplasm]
   Genes: WP_008063846.1

3. LalaDgluMdap (tripeptide) transport via diffusion (extracellular to periplasm)
   L-alanine-D-glutamate-meso-2,6-diaminoheptanedioate [extracellular space] <=> L-alanine-D-glutamate-meso-2,6-diaminoheptanedioate [periplasm]

4. 3 Phospho D glycerate transport via diffusion extracellular to periplasm
   3-Phospho-D-glycerate [extracellular space] <=> 3-Phospho-D-glycerate [periplasm]
   Genes: WP_008063846.1

5. Cisaconitat transport via diffusion extracellular to periplasm
   Cis-Aconitate [extracellular space] <=> Cis-Aconitate [periplasm]
   Genes: WP_008063846.1

6. Acetate transport via diffusion (extracellular to periplasm)
   Acetate [extracellular space] <=> Acetate [periplasm]
   Genes: WP_008058047.1

7. L-asparagine transport via diffusion (extracellular to periplasm)
   L-Asparagine [extracellular space] <=> L-Asparagine [periplasm]

8. Arsenite transport via diffusion (extracellular to periplasm)
   Arsenite [extracellular space] <=> Arsenite [periplasm]

9. Butanesulfonate transport via diffusion (extracellular to periplasm)
   Butanesulfonate [extracellular space] <=> Butanesulfonate [periplasm]
   Genes: WP_008058047.1

10. Butyrate transport via diffusion (extracellular to periplasm)
   Butyrate (n-C4:0) [extracellular space] <=> Butyrate (n-C4:0) [periplasm]
   Genes: WP_008058047.1

11. Calcium (Ca+2) transport via diffusion (extracellular to periplasm), EC 3.6.3.8
   Calcium [extracellular space] <=> Calcium [periplasm]
   Genes: WP_008058047.1

12. Cadmium (Cd+2) transport via diffusion (extracellular to periplasm)
   Cadmium [extracellular space] <=> Cadmium [periplasm]
   Genes: WP_008058047.1

13. Cellobiose transport transport via diffusion extracellular to periplasm
   Cellobiose [extracellular space] <=> Cellobiose [periplasm]
   Genes: WP_008063846.1

14. Cellobiose transport via permease
   Cellobiose [periplasm] => Cellobiose [cytosol]

15. Chloride (Cl-1) transport via diffusion (extracellular to periplasm)
   Chloride [extracellular space] <=> Chloride [periplasm]
   Genes: WP_008058047.1

16. CO2 transport via diffusion (extracellular to periplasm)
   CO2 [extracellular space] <=> CO2 [periplasm]
   Genes: WP_008058047.1

17. Cobalt (Co+2) transport via diffusion (extracellular to periplasm)
   Co2+ [extracellular space] <=> Co2+ [periplasm]
   Genes: WP_008058047.1

18. Copper (Cu+2) transport via diffusion (extracellular to periplasm)
   Cu2+ [extracellular space] <=> Cu2+ [periplasm]
   Genes: WP_008058047.1

19. Copper (Cu+1) transport via diffusion (extracellular to periplasm)
   Cu+ [extracellular space] <=> Cu+ [periplasm]
   Genes: WP_008058047.1

20. D-arabinose transport via diffusion (extracellular to periplasm)
   D Arabinose [extracellular space] <=> D Arabinose [periplasm]
   Genes: WP_008063846.1

21. Decanoate transport via diffusion (extracellular to periplasm)
   Decanoate (n-C10:0) [extracellular space] <=> Decanoate (n-C10:0) [periplasm]

22. Deoxyribose transport via diffusion extracellular to periplasm
   Deoxyribose [extracellular space] <=> Deoxyribose [periplasm]
   Genes: WP_008063846.1

23. Ethanesulfonate transport via diffusion (extracellular to periplasm)
   Ethanesulfonate [extracellular space] <=> Ethanesulfonate [periplasm]
   Genes: WP_008058047.1

24. Ethanol transport via diffusion (extracellular to periplasm)
   Ethanol [extracellular space] <=> Ethanol [periplasm]
   Genes: WP_008058047.1

25. Iron (II) transport via diffusion (extracellular to periplasm)
   Fe2+ [extracellular space] <=> Fe2+ [periplasm]
   Genes: WP_008058047.1

26. Iron (III) transport via diffusion (extracellular to periplasm)
   Fe3+ [extracellular space] <=> Fe3+ [periplasm]
   Genes: WP_008058047.1

27. Formamide transport via diffusion extracellular to periplasm
   Formamide [extracellular space] <=> Formamide [periplasm]
   Genes: WP_008063846.1

28. Formate transport via diffusion (extracellular to periplasm)
   Formate [extracellular space] <=> Formate [periplasm]
   Genes: WP_008058047.1

29. D-galacturonate transport via diffusion (extracellular to periplasm)
   D-Galacturonate [extracellular space] <=> D-Galacturonate [periplasm]
   Genes: WP_008058047.1

30. D-gluconate transport via diffusion (extracellular to periplasm)
   D-Gluconate [extracellular space] <=> D-Gluconate [periplasm]

31. D-glucuronat transport via diffusion (extracellular to periplasm)
   D-Glucuronate [extracellular space] <=> D-Glucuronate [periplasm]
   Genes: WP_008058047.1

32. Glycerol transport via diffusion (extracellular to periplasm)
   Glycerol [extracellular space] <=> Glycerol [periplasm]
   Genes: WP_008058047.1

33. H2O transport via diffusion (extracellular to periplasm)
   H2O [extracellular space] <=> H2O [periplasm]
   Genes: WP_008058047.1 or WP_008062595.1 (can also be spontaneous)

34. Hydrogen transport via diffusion (extracellular to periplasm)
   H2 [extracellular space] <=> H2 [periplasm]
   Genes: WP_008058047.1

35. Proton transport via diffusion (extracellular to periplasm)
   H+ [extracellular space] <=> H+ [periplasm]
   Genes: WP_008058047.1

36. Hypoxanthine transport via diffusion (extracellular to periplasm)
   Hypoxanthine [extracellular space] <=> Hypoxanthine [periplasm]
   Genes: WP_008058047.1

37. Citrate transport via diffusion extracellular to periplasm
   Isocitrate [extracellular space] <=> Isocitrate [periplasm]
   Genes: WP_008063846.1

38. L-isoleucine transport via diffusion (extracellular to periplasm)
   L-Isoleucine [extracellular space] <=> L-Isoleucine [periplasm]
   Genes: WP_008058047.1

39. Isethionate transport via diffusion (extracellular to periplasm)
   Isethionic acid [extracellular space] <=> Isethionic acid [periplasm]
   Genes: WP_008058047.1

40. Potassium transport via diffusion (extracellular to periplasm)
   Potassium [extracellular space] <=> Potassium [periplasm]
   Genes: WP_008058047.1

41. L-leucine transport via diffusion (extracellular to periplasm)
   L-Leucine [extracellular space] <=> L-Leucine [periplasm]
   Genes: WP_008058047.1

42. Melibiose transport via diffusion (extracellular to periplasm)
   Melibiose [extracellular space] <=> Melibiose [periplasm]

43. Methanol transport via diffusion (extracellular to periplasm)
   Methanol [extracellular space] <=> Methanol [periplasm]
   Genes: WP_008058047.1

44. Magnesium (Mg+2) transport via diffusion (extracellular to periplasm)
   Magnesium [extracellular space] <=> Magnesium [periplasm]
   Genes: WP_008058047.1

45. Manganese (Mn+2) transport via diffusion (extracellular to periplasm)
   Mn2+ [extracellular space] <=> Mn2+ [periplasm]
   Genes: WP_008058047.1

46. Molybdate transport via diffusion (extracellular to periplasm)
   Molybdate [extracellular space] <=> Molybdate [periplasm]
   Genes: WP_008058047.1

47. Methanesulfonate transport via diffusion (extracellular to periplasm)
   Methanesulfonate [extracellular space] <=> Methanesulfonate [periplasm]
   Genes: WP_008058047.1

48. Sodium transport via diffusion (extracellular to periplasm)
   Sodium [extracellular space] <=> Sodium [periplasm]
   Genes: WP_008058047.1

49. Ammonia transport via diffusion (extracellular to periplasm)
   Ammonium [extracellular space] <=> Ammonium [periplasm]
   Genes: WP_008058047.1 (can also be spontaneous)

50. Nickel transport via diffusion (extracellular to periplasm)
   Nickel [extracellular space] <=> Nickel [periplasm]
   Genes: WP_008058047.1

51. Nitrite transport via diffusion (extracellular to periplasm)
   Nitrite [extracellular space] <=> Nitrite [periplasm]
   Genes: WP_008058047.1

52. Nitrate transport via diffusion (extracellular to periplasm)
   Nitrate [extracellular space] <=> Nitrate [periplasm]
   Genes: WP_008058047.1

53. Oxaloacetate transport via diffusion extracellular to periplasm, EC 5.3.2.2
   Oxaloacetate [extracellular space] <=> Oxaloacetate [periplasm]
   Genes: WP_008063846.1

54. Octanoate transport via diffusion (extracellular to periplasm)
   Octanoate (n-C8:0) [extracellular space] <=> Octanoate (n-C8:0) [periplasm]

55. Phosphate transport via diffusion (extracellular to periplasm)
   Phosphate [extracellular space] <=> Phosphate [periplasm]
   Genes: WP_008058047.1

56. Propionate transport via diffusion
   Propionate (n-C3:0) [extracellular space] <=> Propionate (n-C3:0) [periplasm]
   Genes: WP_008058047.1

57. 3-phenylpropionate transport via diffusion (extracellular to periplasm)
   Phenylpropanoate [extracellular space] <=> Phenylpropanoate [periplasm]

58. L-Prolinylglycine transport via diffusion (extracellular to periplasm)
   L-Prolinylglycine [extracellular space] <=> L-Prolinylglycine [periplasm]

59. Pyruvate transport via diffusion (extracellular to periplasm)
   Pyruvate [extracellular space] <=> Pyruvate [periplasm]
   Genes: WP_008058047.1

60. Raffinose transport transport via diffusion extracellular to periplasm
   Raffinose [extracellular space] <=> Raffinose [periplasm]
   Genes: WP_008063846.1

61. Sulfite transport via diffusion (extracellular to periplasm)
   Sulfite [extracellular space] <=> Sulfite [periplasm]
   Genes: WP_008058047.1

62. Sulfate transport via diffusion (extracellular to periplasm)
   Sulfate [extracellular space] <=> Sulfate [periplasm]
   Genes: WP_008058047.1

63. Spermidine transport via diffusion (extracellular to periplasm)
   Spermidine [extracellular space] <=> Spermidine [periplasm]

64. Sulfoaceate transport via diffusion (extracellular to periplasm)
   Sulfoacetate [extracellular space] <=> Sulfoacetate [periplasm]
   Genes: WP_008058047.1

65. Taurine transport via diffusion (extracellular to periplasm)
   Taurine [extracellular space] <=> Taurine [periplasm]
   Genes: WP_008058047.1

66. Tetrathionate transport via diffusion extracellular to periplasm
   Tetrathionate [extracellular space] <=> Tetrathionate [periplasm]
   Genes: WP_008063846.1

67. Trehalose transport via diffusion (extracellular to periplasm)
   Trehalose [extracellular space] <=> Trehalose [periplasm]

68. Thiosulfate transport via diffusion (extracellular to periplasm)
   Thiosulfate [extracellular space] <=> Thiosulfate [periplasm]
   Genes: WP_008058047.1

69. Zinc (Zn+2) transport via diffusion (extracellular to periplasm)
   Zinc [extracellular space] <=> Zinc [periplasm]
   Genes: WP_008058047.1